ARA (lmarmiesse/TIMViz): genome-scale metabolic model of Arabidopsis thaliana
File aracyc_modif.xml in the GitHub repository lmarmiesse/TIMViz.

The model has 3425 reactions, 3580 metabolites and 10853 genes. Metabolites by compartment: cytosol 3366, fake compartment 146, chloroplast stroma 18, mitochondrial lumen 18, plastid stroma 12, extracellular space 8, periplasmic space (sensu Gram-negative Bacteria) 5, inner membrane (sensu Gram-negative Bacteria) 4, peroxisomal lumen 1, Golgi lumen 1, unknown space 1.

Subsystems (reactions, genes):
- Reactions with no subsystem: 1384, 4815
- superpathway of fatty acid biosynthesis II (plant): 39, 50
- superpathway of C28 brassinosteroid biosynthesis: 38, 11
- plant sterol biosynthesis: 37, 39
- superpathway of flavones and derivatives biosynthesis: 34, 65
- palmitate biosynthesis II (bacteria and plants): 29, 26
- glycolipid desaturation: 28, 13
- phospholipid biosynthesis II: 25, 60
- cholesterol biosynthesis I: 22, 41
- brassinosteroid biosynthesis I: 22, 10
- superpathway of cytosolic glycolysis (plants), pyruvate dehydrogenase and TCA cycle: 22, 136
- brassinosteroid biosynthesis II: 21, 7
- plant sterol biosynthesis II: 21, 35
- phospholipid desaturation: 21, 7
- simple coumarins biosynthesis: 20, 24
- tRNA charging: 20, 73
- xylose degradation IV: 19, 81
- UDP-sugars interconversion: 19, 61
- tetrahydrofolate biosynthesis II: 19, 90
- jasmonic acid biosynthesis: 19, 52
- sucrose degradation VI (anaerobic): 19, 154
- superpathway of gibberellin biosynthesis: 19, 17
- superpathway of purines degradation in plants: 18, 24
- superpathway of carotenoid biosynthesis: 17, 26
- superpathway of lysine, threonine and methionine biosynthesis II: 16, 41
- superpathway of (KDO)-SUB-2-/SUB--lipid A biosynthesis: 16, 23
- pyrimidine ribonucleotides -i-de novo-/i- biosynthesis: 16, 34
- oxygenic photosynthesis: 16, 115
- glucosinolate biosynthesis from dihomomethionine: 16, 58
- very long chain fatty acid biosynthesis II: 16, 9
- purine nucleotides -i-de novo-/i- biosynthesis II: 15, 21
- phenylpropanoid biosynthesis: 15, 53
- superpathway of leucine, valine, and isoleucine biosynthesis: 15, 42
- dolichyl-diphosphooligosaccharide biosynthesis: 15, 25
- aliphatic glucosinolate biosynthesis, side chain elongation cycle: 15, 8
- superpathway of glyoxylate cycle and fatty acid degradation: 14, 81
- suberin biosynthesis: 14, 52
- indole-3-acetate biosynthesis II: 14, 28
- glucosinolate biosynthesis from tryptophan: 14, 28
- phytate degradation I: 14, 5
- indole glucosinolate breakdown (insect chewing induced): 14, 7
- superpathway of phylloquinol biosynthesis: 13, 30
- sphingolipid biosynthesis (plants): 13, 31
- pyrimidine deoxyribonucleotides -i-de novo-/i- biosynthesis I: 13, 19
- cutin biosynthesis: 13, 25
- Calvin-Benson-Bassham cycle: 13, 57
- furaneol biosynthesis: 13, 3
- superpathway of geranylgeranyldiphosphate biosynthesis II (via MEP): 12, 42
- glycolysis I: 12, 75
- gluconeogenesis I: 12, 75
- superpathway of citrulline metabolism: 12, 49
- purine nucleotides degradation I (plants): 12, 17
- glucosinolate biosynthesis from homomethionine: 12, 36
- 2,4,6-trinitrotoluene degradation: 12, 11
- isoleucine biosynthesis I: 11, 57
- folate transformations II: 11, 40
- superpathway of choline biosynthesis: 11, 28
- superpathway of proto- and siroheme biosynthesis: 11, 17
- poly-hydroxy fatty acids biosynthesis: 11, 1
- superpathway of rosmarinic acid biosynthesis: 11, 10
- superpathway of phosphatidylcholine biosynthesis: 11, 10
- superpathway of sucrose and starch metabolism I (non-photosynthetic tissue): 11, 88
- glycolysis II (from fructose-6P): 11, 72
- glycolysis IV (plant cytosol): 11, 76
- colanic acid building blocks biosynthesis: 11, 44
- superpathway of anthocyanin biosynthesis (from pelargonidin 3-O-glucoside): 11, 18
- folate polyglutamylation: 11, 79
- pyridine nucleotide cycling (plants): 11, 34
- pyrimidine ribonucleotides interconversion: 11, 28
- carotenoid cleavage dioxygenases: 11, 4
- -i-trans-/i--zeatin biosynthesis: 11, 23
- gibberellin inactivation I (2beta-hydroxylation): 11, 12
- Rubisco shunt: 11, 56
- superpathway of phenylalanine, tyrosine and tryptophan biosynthesis: 10, 45
- TCA cycle variation V (plant): 10, 41
- superpathway of geranylgeranyldiphosphate biosynthesis I (via mevalonate): 10, 44
- camalexin biosynthesis: 10, 27
- glucosinolate biosynthesis from phenylalanine: 10, 26
- sucrose biosynthesis: 10, 73
- heme biosynthesis I: 10, 29
- chlorophyllide -i-a-/i- biosynthesis I: 10, 30
- flavonoid biosynthesis (in equisetum): 10, 38
- histidine biosynthesis: 10, 19
- indole glucosinolate breakdown (active in intact plant cell): 10, 9
- lysine degradation II: 10, 15
- quercetinsulphates biosynthesis: 10, 3
- detoxification of reactive carbonyls in chloroplasts: 10, 27
- superpathway of lipid-dependent phytate biosynthesis: 10, 18
- isoflavonoid biosynthesis II: 10, 18
- glucosinolate biosynthesis from trihomomethionine: 10, 26
- benzoate biosynthesis I (CoA-dependent, beta-oxidative): 9, 24
- superpathway of anthocyanin biosynthesis (from cyanidin and cyanidin 3--i-O-/i--glucoside): 9, 27
- flavin biosynthesis I (bacteria and plants): 9, 18
- superpathway of isoleucine and valine biosynthesis: 9, 30
- starch degradation II: 9, 23
- traumatin and (-i-Z-/i-)-3-hexen-1-yl acetate biosynthesis: 9, 17
- methylerythritol phosphate pathway: 9, 17
- pentose phosphate pathway: 9, 33
- ornithine-citrulline shuttle: 9, 16
- arginine biosynthesis II (acetyl cycle): 9, 16
- arginine biosynthesis I: 9, 18
- monoterpene biosynthesis: 9, 8
- glutamine biosynthesis III: 9, 48
- inositol pyrophosphates biosynthesis: 9, 9
- photorespiration: 9, 47
- glucosinolate biosynthesis from hexahomomethionine: 9, 39
- glucosinolate biosynthesis from pentahomomethionine: 9, 30
- glucosinolate biosynthesis from tetrahomomethionine: 9, 20
- lysine biosynthesis VI: 8, 19
- valine degradation I: 8, 36
- ubiquinol-9 biosynthesis (eukaryotic): 8, 2
- ubiquinol-10 biosynthesis (eukaryotic): 8, 4
- matairesinol biosynthesis: 8, 10
- 3-phosphoinositide biosynthesis: 8, 45
- methionine salvage I (bacteria and plants): 8, 10
- -i-trans-/i--lycopene biosynthesis II (plants): 8, 11
- sucrose degradation III: 8, 66
- chorismate biosynthesis I: 8, 24
- phenylethanol biosynthesis: 8, 55
- salvage pathways of pyrimidine ribonucleotides: 8, 31
- TCA cycle II (eukaryotic): 8, 39
- citrulline biosynthesis: 8, 42
- superpathway of indole-3-acetate conjugate biosynthesis: 8, 22
- ascorbate biosynthesis I (L-galactose pathway): 8, 24
- adenosine nucleotides degradation I: 8, 15
- glutathione-mediated detoxification II: 8, 106
- stachyose degradation: 8, 37
- phytate degradation II: 8, 1
- superpathway of GA-sub-12-/sub- biosynthesis: 8, 10
- kaempferol glucoside biosynthesis (Arabidopsis): 8, 19
- quercetin glucoside biosynthesis (Arabidopsis): 8, 35
- adenosine nucleotides -i-de novo-/i- biosynthesis: 7, 26
- chlorogenic acid biosynthesis I: 7, 18
- rosmarinic acid biosynthesis I: 7, 6
- superpathway of thiamin diphosphate biosynthesis III (eukaryotes): 7, 61
- mevalonate pathway I: 7, 19
- superpathway of allantoin degradation in plants: 7, 8
- indole-3-acetyl-amide conjugate biosynthesis: 7, 17
- 1D--i-myo-/i--inositol hexakisphosphate biosynthesis III (-i-Spirodela polyrrhiza-/i-): 7, 17
- superpathway of polyamine biosynthesis: 7, 24
- lipid-dependent phytate biosynthesis II (via Ins(1,3,4)P-sub-3-/sub-): 7, 17
- 1,4-dihydroxy-2-naphthoate biosynthesis II (plants): 7, 9
- gibberellin biosynthesis I (non C-3, non C-13 hydroxylation): 7, 14
- gibberellin biosynthesis III (early C-13 hydroxylation): 7, 15
- vitamin E biosynthesis: 7, 8
- gamma-glutamyl cycle (plant pathway): 7, 5
- molybdenum cofactor biosynthesis: 7, 20
- cytokinins 7--i-N-/i--glucoside biosynthesis: 7, 18
- indole-3-acetate activation II: 7, 2
- spermidine hydroxycinnamic acid conjugates biosynthesis: 7, 9
- brassinosteroids inactivation: 6, 12
- threonine biosynthesis: 6, 27
- 5-aminoimidazole ribonucleotide biosynthesis I: 6, 8
- -i-S-/i--methyl-5-thio-alpha-D-ribose 1-phosphate degradation: 6, 7
- nonaprenyl diphosphate biosynthesis III: 6, 17
- chorismate biosynthesis from 3-dehydroquinate: 6, 18
- galactose degradation I (Leloir pathway): 6, 12
- glyoxylate cycle: 6, 28
- curcumin glucoside biosynthesis: 6, 1
- starch biosynthesis: 6, 43
- pelargonidin conjugates biosynthesis: 6, 6
- salvianin biosynthesis: 6, 5
- lipid IV-sub-A-/sub- biosynthesis: 6, 11
- galactose degradation III: 6, 28
- methylquercetin biosynthesis: 6, 2
- alkane oxidation: 6, 30
- NAD biosynthesis I (from aspartate): 6, 8
- cuticular wax biosynthesis: 6, 47
- NAD/NADH phosphorylation and dephosphorylation: 6, 83
- phosphatidylglycerol biosynthesis I (plastidic): 6, 31
- phosphatidylglycerol biosynthesis II (non-plastidic): 6, 38
- leucine degradation I: 6, 28
- methionine biosynthesis II: 6, 20
- dhurrin biosynthesis: 6, 14
- superpathway of polyamine biosynthesis II: 6, 24
- sporopollenin precursor biosynthesis: 6, 7
- leucine biosynthesis: 6, 26
- tetrapyrrole biosynthesis I: 6, 14
- brassinosteroid biosynthesis III: 6, 1
- superpathway of guanosine nucleotides degradation (plants): 6, 11
- -i-L-N-sup-delta-/sup--/i--acetylornithine biosynthesis: 6, 15
- purine nucleosides salvage II (plant): 6, 15
- unsaturated, even numbered fatty acid beta-oxidation: 6, 11
- luteolin biosynthesis: 6, 16
- chlorophyll cycle: 6, 8
- choline biosynthesis I: 6, 11
- tryptophan biosynthesis: 6, 29
- gamma-glutamyl cycle: 6, 10
- xyloglucan biosynthesis: 6, 12
- glutamate-glutamine shuttle: 6, 14
- GA-sub-12-/sub- biosynthesis: 6, 7
- superpathway of jasmonoyl-amino acid conjugates biosynthesis: 6, 5
- isoleucine degradation I: 6, 34
- gentiodelphin biosynthesis: 6, 5
- IAA biosynthesis VII: 6, 2
- gibberellin inactivation III (epoxidation): 6, 2
- cytokinins 9--i-N-/i--glucoside biosynthesis: 6, 18
- benzoate biosynthesis III (CoA-dependent, non-beta-oxidative): 5, 6
- fatty acid beta-oxidation II (peroxisome): 5, 43
- triacylglycerol biosynthesis: 5, 66
- homomethionine biosynthesis: 5, 4
- glutamate degradation IV: 5, 11
- 6-hydroxymethyl-dihydropterin diphosphate biosynthesis I: 5, 13
- sesamin biosynthesis: 5, 2
- phaselate biosynthesis: 5, 20
- chitin degradation II: 5, 28
- anthocyanin biosynthesis (pelargonidin 3-O-glucoside, cyanidin 3-O-glucoside): 5, 12
- pyridoxal 5'-phosphate salvage pathway: 5, 5
- hydroxycinnamic acid tyramine amides biosynthesis: 5, 7
- phosphatidylcholine biosynthesis III: 5, 6
- 1D--i-myo-/i--inositol hexakisphosphate biosynthesis II (mammalian): 5, 43
- tyrosine degradation I: 5, 8
- superpathway of plastoquinol biosynthesis: 5, 10
- sinapate ester biosynthesis: 5, 61
- thiamin salvage II: 5, 2
- isoleucine biosynthesis I (from threonine): 5, 30
- phosphatidate metabolism, as a signaling molecule: 5, 37
- luteolin glycosides biosynthesis: 5, 3
- D--i-myo-/i--inositol (1,4,5)-trisphosphate biosynthesis: 5, 39
- leucodelphinidin biosynthesis: 5, 46
- urea cycle: 5, 9
- uridine-5'-phosphate biosynthesis: 5, 6
- 1D--i-myo-/i--inositol hexakisphosphate biosynthesis V (from Ins(1,3,4)P3): 5, 17
- malate-oxaloacetate shuttle II: 5, 18
- gibberellin biosynthesis II (early C-3 hydroxylation): 5, 2
- inosine-5'-phosphate biosynthesis II: 5, 8
- ascorbate biosynthesis II (L-gulose pathway): 5, 2
- abscisic acid biosynthesis: 5, 10
- phospholipases: 5, 55
- adenosine nucleotides degradation II: 5, 8
- chlorophyll -i-a-/i- degradation I: 5, 11
- pentose phosphate pathway (non-oxidative branch): 5, 14
- flavonoid biosynthesis: 5, 38
- mangrove triterpenoid biosynthesis: 5, 16
- linear furanocoumarin biosynthesis: 5, 16
- -i-cis-/i--zeatin biosynthesis: 5, 4
- L-ascorbate degradation V: 5, 18
- 4-hydroxybenzoate biosynthesis I (animals): 5, 12
- 4-hydroxybenzoate biosynthesis V: 5, 21
- phosphatidylcholine biosynthesis IV: 5, 6
- coumarin biosynthesis (via 2-coumarate): 5, 78
- 5-deoxystrigol biosynthesis: 5, 2
- fatty acid beta-oxidation V (unsaturated, odd number, di-isomerase-dependent): 5, 17
- seleno-amino acid biosynthesis: 5, 47
- jasmonoyl-amino acid conjugates biosynthesis I: 5, 5
- ornithine biosynthesis: 5, 11
- fatty acid elongation -- saturated: 5, 13
- shisonin biosynthesis: 5, 5
- phenolic malonylglucosides biosynthesis: 5, 2
- stearate biosynthesis II (bacteria and plants): 5, 24
- -i-cis-/i--vaccenate biosynthesis: 5, 12
- diphthamide biosynthesis: 5, 2
- selenate reduction: 5, 14
- esculetin biosynthesis: 5, 0
- cytokinins degradation: 5, 7
- ascorbate glutathione cycle: 4, 21
- apigenin glycosides biosynthesis: 4, 3
- superpathway of phenylalanine and tyrosine biosynthesis: 4, 16
- monolignol glucosides biosynthesis: 4, 3
- siroheme biosynthesis: 4, 3
- resveratrol biosynthesis: 4, 2
- phenylalanine degradation III: 4, 40
- rosmarinic acid biosynthesis II: 4, 4
- (3-i-E-/i-)-4,8-dimethylnona-1,3,7-triene biosynthesis: 4, 1
- triacylglycerol degradation: 4, 123
- CMP-KDO biosynthesis I: 4, 11
- zeaxanthin, antheraxanthin and violaxanthin interconversion: 4, 8
- GDP-mannose biosynthesis: 4, 18
- valine biosynthesis: 4, 25
- benzoate biosynthesis II (CoA-independent, non-beta-oxidative): 4, 6
- farnesylcysteine salvage pathway: 4, 6
- proline biosynthesis I: 4, 8
- heme biosynthesis from uroporphyrinogen-III I: 4, 15
- phosphatidylcholine acyl editing: 4, 49
- fatty acid alpha-oxidation I: 4, 29
- allantoin degradation to glyoxylate III: 4, 6
- allantoin degradation to glyoxylate II: 4, 5
- fatty acid biosynthesis (plant mitochondria): 4, 3
- CDP-diacylglycerol biosynthesis II: 4, 29
- CDP-diacylglycerol biosynthesis I: 4, 36
- IAA degradation IV: 4, 17
- -i-S-/i--adenosyl-L-methionine cycle II: 4, 38
- superpathway of pantothenate and coenzymeA biosynthesis: 4, 7
- coenzyme A biosynthesis: 4, 7
- pentose phosphate pathway (oxidative branch): 4, 19
- UDP--i-N-/i--acetyl-D-glucosamine biosynthesis II: 4, 5
- phosphatidylcholine biosynthesis II: 4, 7
- -i-all-trans-/i--farnesol biosynthesis: 4, 24
- lipid-dependent phytate biosynthesis I (via Ins(1,4,5)P-sub-3-/sub-): 4, 11
- malate-oxaloacetate shuttle I: 4, 14
- superpathway of acetyl-CoA biosynthesis: 4, 29
- folate polyglutamylation II: 4, 8
- GDP-glucose biosynthesis: 4, 27
- pyrimidine salvage pathway: 4, 22
- biotin-carboxyl carrier protein assembly: 4, 18
- saponin biosynthesis IV: 4, 7
- CDP-diacylglycerol biosynthesis IV: 4, 11
- IAA degradation V: 4, 17
- guanosine nucleotides degradation II: 4, 10
- proline biosynthesis III: 4, 11
- arginine degradation VI (arginase 2 pathway): 4, 9
- arginine degradation I (arginase pathway): 4, 8
- very long chain fatty acid biosynthesis I: 4, 17
- guanosine nucleotides degradation I: 4, 9
- galactose degradation II: 4, 13
- chlorophyll -i-a-/i- biosynthesis II: 4, 2
- pinobanksin biosynthesis: 4, 26
- chlorophyll -i-a-/i- degradation II: 4, 8
- chlorogenic acid biosynthesis II: 4, 11
- CA1P biosynthesis: 4, 0
- phosphopantothenate biosynthesis I: 4, 12
- leucopelargonidin and leucocyanidin biosynthesis: 4, 46
- ferulate and sinapate biosynthesis: 4, 6
- polyisoprenoid biosynthesis: 4, 17
- volatile benzenoid biosynthesis I (ester formation): 4, 14
- jasmonoyl-amino acid conjugates biosynthesis II: 4, 5
- glycolipid biosynthesis: 4, 8
- galactosylcyclitol biosynthesis: 4, 2
- glycine biosynthesis: 4, 20
- free phenylpropanoid acid biosynthesis: 4, 8
- oxidized GTP and dGTP detoxification: 4, 1
- glucosinolate breakdown: 4, 21
- gibberellin inactivation II (methylation): 4, 5
- cytokinins--i-O-/i--glucoside biosynthesis: 4, 27
- glucosinolate breakdown (via thiocyanate-forming protein): 4, 10
- benzoyl-CoA biosynthesis: 3, 0
- serine biosynthesis: 3, 10
- epoxysqualene biosynthesis: 3, 10
- homoserine biosynthesis: 3, 8
- urate degradation to allantoin: 3, 4
- glutathione redox reactions I: 3, 14
- uracil degradation II (reductive): 3, 3
- tyrosine biosynthesis II: 3, 9
- phenylalanine biosynthesis II: 3, 14
- choline biosynthesis II: 3, 0
- glycine cleavage: 3, 17
- gallate biosynthesis: 3, 1
- 2-oxoglutarate decarboxylation to succinyl-CoA: 3, 21
- CMP-KDO biosynthesis II (from D-arabinose 5-phosphate): 3, 10
- scopoletin biosynthesis: 3, 8
- thiamin diphosphate biosynthesis IV (eukaryotes): 3, 57
- glycerol and glycerophosphodiester degradation: 3, 9
- eugenol and isoeugenol biosynthesis: 3, 4
- putrescine degradation IV: 3, 5
- 2-oxoisovalerate decarboxylation to isobutanoyl-CoA: 3, 17
- allantoin degradation to glyoxylate I: 3, 3
- mannitol biosynthesis: 3, 5
- allantoin degradation to ureidoglycolate II (ammonia producing): 3, 4
- fatty acid biosynthesis initiation I: 3, 16
- aerobic respiration (alternative oxidase pathway): 3, 83
- aerobic respiration (cytochrome c): 3, 316
- linalool biosynthesis: 3, 16
- formaldehyde oxidation II (glutathione-dependent): 3, 5
- lutein biosynthesis: 3, 5
- D--i-myo-/i--inositol (1,4,5)-trisphosphate degradation: 3, 37
- extended VTC2 cycle: 3, 3
- farnesene biosynthesis: 3, 21
- biotin biosynthesis from 7-keto-8-aminopelargonate: 3, 8
- methyl indole-3-acetate interconversion: 3, 15
- putrescine biosynthesis II: 3, 6
- photosynthesis light reactions: 3, 58
- pyruvate decarboxylation to acetyl CoA: 3, 21
- UDP-glucose biosynthesis (from glucose 6-phosphate): 3, 26
- plastoquinol-9 biosynthesis I: 3, 4
- UDP-D-glucuronate biosynthesis (from -i-myo-/i--inositol): 3, 8
- ethanol degradation II: 3, 70
- xylan biosynthesis: 3, 2
- cyanide detoxification I: 3, 4
- trehalose degradation II (trehalase): 3, 12
- superpathway of ammonia assimilation (plants): 3, 17
- nitrate reduction II (assimilatory): 3, 14
- volatile esters biosynthesis (during fruit ripening): 3, 6
- methylglyoxal degradation I: 3, 22
- phytyl diphosphate biosynthesis: 3, 1
- phaseic acid biosynthesis: 3, 8
- asparagine biosynthesis III (tRNA-dependent): 3, 12
- flavonol biosynthesis: 3, 27
- citrulline-nitric oxide cycle: 3, 7
- methionine degradation I (to homocysteine): 3, 31
- ethylene biosynthesis I (plants): 3, 48
- stachyose biosynthesis: 3, 10
- 1,3,5-trimethoxybenzene biosynthesis: 3, 15
- ethanol degradation IV: 3, 39
- lactucaxanthin biosynthesis: 3, 1
- -i-trans, trans-/i--farnesyl diphosphate biosynthesis: 3, 24
- cyanate degradation: 3, 28
- glycine betaine biosynthesis III (plants): 3, 6
- cardiolipin biosynthesis II: 3, 3
- 2,3--i-trans-/i--flavanols biosynthesis: 3, 1
- 2,3--i-cis-/i--flavanols biosynthesis: 3, 1
- ajugose biosynthesis II (galactinol-independent): 3, 1
- dTDP-L-rhamnose biosynthesis II: 3, 1
- anthocyanidin sophoroside metabolism: 3, 12
- alanine degradation II (to D-lactate): 3, 16
- sulfate reduction II (assimilatory): 3, 15
- linoleate biosynthesis I (plants): 3, 24
- thalianol and derivatives biosynthesis: 3, 48
- phloridzin biosynthesis: 3, 1
- proanthocyanidin biosynthesis from flavanols: 3, 1
- betalamic acid biosynthesis: 3, 1
- omega- hydroxylation of laurate: 3, 4
- ceramide degradation: 3, 6
- sitosterol biosynthesis: 3, 67
- thymine degradation: 3, 3
- methylhalides biosynthesis (plants): 3, 7
- -i-trans-/i--cinnamoyl-CoA biosynthesis: 2, 5
- salicylate biosynthesis II: 2, 0
- xylose degradation I: 2, 4
- UDP-D-galacturonate biosynthesis II (from D-galacturonate): 2, 2
- seleno-amino acid detoxification and volatilization I: 2, 1
- 4-aminobutyrate degradation I: 2, 3
- (-i-E,E-/i-)-4,8,12-trimethyltrideca-1,3,7,11-tetraene biosynthesis: 2, 2
- methylglyoxal degradation III: 2, 6
- cornusiin E biosynthesis: 2, 1
- homoglutathione biosynthesis: 2, 4
- ammonia assimilation cycle III: 2, 14
- spermine and spermidine degradation III: 2, 4
- pyrimidine ribonucleosides degradation II: 2, 13
- glycerol degradation I: 2, 3
- oleate biosynthesis I (plants): 2, 8
- allantoin degradation to ureidoglycolate I (urea producing): 2, 1
- -i-S-/i--methyl-5'-thioadenosine degradation I: 2, 3
- 4-aminobenzoate biosynthesis: 2, 2
- indole-3-acetate activation I: 2, 7
- -i-myo-/i--inositol biosynthesis: 2, 9
- superpathway of aspartate and asparagine biosynthesis: 2, 23
- superpathway of asparagine biosynthesis: 2, 7
- GDP-L-galactose biosynthesis: 2, 2
- VTC2 cycle: 2, 3
- homogalacturonan degradation: 2, 128
- choline biosynthesis III: 2, 17
- phosphatidylcholine biosynthesis I: 2, 4
- aspartate degradation II: 2, 30
- serine racemization: 2, 1
- UDP-D-xylose and UDP-D-glucuronate biosynthesis: 2, 15
- sulfur volatiles biosynthesis: 2, 0
- L-glutamine biosynthesis II (tRNA-dependent): 2, 4
- homogalacturonan biosynthesis: 2, 22
- wax esters biosynthesis I: 2, 32
- magnoflorine biosynthesis: 2, 2
- salicylate biosynthesis I: 2, 4
- acetaldehyde biosynthesis I: 2, 42
- ethanol degradation I: 2, 38
- pyruvate fermentation to ethanol II: 2, 42
- salicylate glucosides biosynthesis II: 2, 2
- GDP-L-fucose biosynthesis II (from L-fucose): 2, 1
- 4-amino-2-methyl-5-diphosphomethylpyrimidine biosynthesis: 2, 4
- hydroxymethylpyrimidine salvage: 2, 1
- threonine biosynthesis from homoserine: 2, 3
- 3-dehydroquinate biosynthesis I: 2, 6
- adenine and adenosine salvage II: 2, 10
- ammonia assimilation cycle I: 2, 17
- glycerol-3-phosphate shuttle: 2, 7
- glycerophosphodiester degradation: 2, 7
- spermine biosynthesis: 2, 15
- phytol salvage pathway: 2, 2
- coniferin metabolism: 2, 2
- vestitol and sativan biosynthesis: 2, 6
- phosphatidylethanolamine biosynthesis II: 2, 6
- UDP-L-rhamnose biosynthesis: 2, 4
- glutathione redox reactions II: 2, 4
- aromatic polyketides biosynthesis: 2, 1
- glutathione degradation: 2, 3
- glutathione biosynthesis: 2, 4
- spermidine biosynthesis I: 2, 12
- geranyl acetate biosynthesis: 2, 4
- guanine and guanosine salvage II: 2, 2
- superoxide radicals degradation: 2, 37
- citrulline degradation: 2, 1
- indole-3-acetate biosynthesis I: 2, 3
- iron reduction and absorption: 2, 26
- anthocyanin biosynthesis (delphinidin 3-O-glucoside): 2, 6
- glycolate and glyoxylate degradation II: 2, 2
- acyl carrier protein metabolism: 2, 3
- zeaxanthin biosynthesis: 2, 4
- ammonia assimilation cycle II: 2, 14
- KDO transfer to lipid IV-sub-A-/sub- I: 2, 1
- rose anthocyanin biosynthesis: 2, 3
- -i-ent-/i--kaurene biosynthesis I: 2, 3
- putrescine biosynthesis I: 2, 3
- cysteine biosynthesis I: 2, 35
- proline degradation: 2, 3
- pseudouridine degradation: 2, 3
- CO-sub-2-/sub- fixation into oxaloacetate (anapleurotic): 2, 34
- thioredoxin pathway: 2, 3
- hydroxyjasmonate sulfate biosynthesis: 2, 2
- S-methylmethionine cycle: 2, 7
- ajugose biosynthesis I (galactinol-dependent): 2, 1
- phenylpropanoid biosynthesis, initial reactions: 2, 6
- phosphatidylethanolamine biosynthesis I: 2, 5
- cyclopropane and cyclopropene fatty acid biosynthesis: 2, 5
- tetrahydrofolate salvage from 5,10-methenyltetrahydrofolate: 2, 8
- (1,4)-beta-xylan degradation: 2, 24
- hypusine biosynthesis: 2, 4
- GDP-L-fucose biosynthesis I (from GDP-D-mannose): 2, 6
- thiazole biosynthesis III (eukaryotes): 2, 1
- sulfate activation for sulfonation: 2, 13
- trehalose biosynthesis I: 2, 26
- phylloquinol biosynthesis: 2, 5
- lipoate biosynthesis and incorporation I: 2, 6
- 4-aminobutyrate degradation IV: 2, 2
- UDP-L-arabinose biosynthesis II (from L-arabinose): 2, 3
- palmitoleate biosynthesis II: 2, 6
- sulfolipid biosynthesis: 2, 2
- ricinoleate biosynthesis: 2, 1
- xylitol degradation: 2, 3
- geranylgeranyldiphosphate biosynthesis: 1, 15
- betanidin degradation: 1, 81
- glutamate biosynthesis I: 1, 3
- 4-hydroxyphenylpyruvate biosynthesis: 1, 3
- UDP-glucose biosynthesis (from sucrose): 1, 8
- fatty acid activation: 1, 22
- acyl-ACP thioesterase pathway: 1, 7
- asparagine biosynthesis I: 1, 7
- acyl-CoA hydrolysis: 1, 6
- aspartate biosynthesis: 1, 16
- aspartate degradation I: 1, 16
- sulfite oxidation IV: 1, 3
- glutamate removal from folates: 1, 6
- formate oxidation to CO-sub-2-/sub-: 1, 1
- glutamate biosynthesis III: 1, 9
- pyruvate fermentation to lactate: 1, 1
- glutamate biosynthesis IV: 1, 6
- cyanide degradation: 1, 3
- diacylglycerol biosynthesis (PUFA enrichment in oilseed): 1, 1
- phytochelatins biosynthesis: 1, 5
- UDP-D-galacturonate biosynthesis I (from UDP-D-glucuronate): 1, 6
- chlorophyll -i-a-/i- biosynthesis I: 1, 1
- lupeol biosynthesis: 1, 11
- melibiose degradation: 1, 5
- nitric oxide biosynthesis (plants): 1, 4
- S-adenosyl-L-methionine biosynthesis: 1, 26
- lactose degradation III: 1, 20
- cyclopropane fatty acid (CFA) biosynthesis: 1, 6
- UDP-D-apiose biosynthesis (from UDP-D-glucuronate): 1, 1
- alanine biosynthesis III: 1, 3
- glutamate biosynthesis V: 1, 3
- methylthiopropionate biosynthesis: 1, 8
- salicylate glucosides biosynthesis III: 1, 1
- salicylate glucosides biosynthesis IV: 1, 2
- thiosulfate disproportionation III (rhodanese): 1, 12
- adenine and adenosine salvage VI: 1, 3
- UDP-galactose biosynthesis: 1, 5
- glutamine biosynthesis I: 1, 11
- D-serine degradation: 1, 1
- benzoate degradation II (aerobic and anaerobic): 1, 16
- mimosine biosynthesis: 1, 3
- cellulose biosynthesis: 1, 26
- arabidiol biosynthesis: 1, 1
- baruol biosynthesis: 1, 1
- cinnamate esters biosynthesis: 1, 2
- cadmium transport I: 1, 4
- ammonium transport: 1, 7
- urea degradation II: 1, 1
- abscisic acid glucose ester biosynthesis: 1, 15
- UDP-L-arabinose biosynthesis I (from UDP-xylose): 1, 6
- lanosterol biosynthesis: 1, 15
- marneral biosynthesis: 1, 1
- sorbitol degradation I: 1, 2
- fatty acid beta-oxidation III (unsaturated, odd number): 1, 2
- D-mannose degradation: 1, 2
- nonaprenyl diphosphate biosynthesis II: 1, 3
- asparagine biosynthesis II: 1, 7
- guanine and guanosine salvage III: 1, 0
- lysine degradation I: 1, 1
- xylogalacturonan biosynthesis: 1, 20
- rutin biosynthesis: 1, 4
- geranyl diphosphate biosynthesis: 1, 22
- pyridoxal 5'-phosphate biosynthesis II: 1, 5
- acetate conversion to acetyl-CoA: 1, 6
- PRPP biosynthesis I: 1, 8
- heptaprenyl diphosphate biosynthesis: 1, 3
- acetyl-CoA biosynthesis III (from citrate): 1, 8
- methionine degradation II: 1, 1
- acetaldehyde biosynthesis II: 1, 4
- glycine biosynthesis III: 1, 12
- glutamine degradation I: 1, 26
- thiamin salvage III: 1, 9
- glutamate biosynthesis II: 1, 5
- phosphate acquisition: 1, 47
- asparagine degradation I: 1, 4
- copper transport II: 1, 6
- alanine biosynthesis II: 1, 11
- alanine degradation III: 1, 11
- callose biosynthesis: 1, 17
- glutamate degradation I: 1, 5
- nonaprenyl diphosphate biosynthesis I: 1, 3
- nicotianamine biosynthesis: 1, 4